One subsystem of Enterobacter-Hormaechei (paromita98/RECONSTRUCTION-OF-GENOME-SCALE-METABOLIC-MODEL), a genome-scale metabolic model of Enterobacter hormaechei: 9 reactions and 3 genes.

reaction | equation | compartment | EC | gene rule | PMID
L-Arginine amidinohydrolase | H2O + L-Arginine -> Urea + Ornithine | cytosol | 3.5.3.1 | - | -
L-Ornithine:2-oxo-acid aminotransferase | 2-Oxoglutarate + Ornithine <-> L-Glutamate + L-Glutamate5-semialdehyde | cytosol | 2.6.1.13 | NZ_CP035385_1_4141142_4142464 or NZ_CP035385_1_4484702_4483521 | -
L-glutamate 5-semialdehyde dehydratase (spontaneous) | L-Glutamate5-semialdehyde -> H2O + H+ + 1-Pyrroline-5-carboxylate | cytosol | - | - | -
L-Proline:NAD+ 5-oxidoreductase | 2 H+ + NADH + 1-Pyrroline-5-carboxylate -> NAD + L-Proline | cytosol | 1.5.1.2 | - | -
proline oxidase | L-Proline + Ubiquinone-8 -> H+ + 1-Pyrroline-5-carboxylate + Ubiquinol-8 | cytosol | 1.5.5.2 | NZ_CP035385_1_1645207_1641275 | -
L-Proline:NADP+ 5-oxidoreductase | 2 H+ + NADPH + 1-Pyrroline-5-carboxylate -> NADP + L-Proline | cytosol | 1.5.1.2 | - | -
L-ornithine:2-oxoglutarate aminotransferase | 2-Oxoglutarate + Ornithine -> H2O + H+ + L-Glutamate + 3,4-Dihydro-2H-Pyrrole-2-carboxylate | cytosol | 2.6.1.13 | NZ_CP035385_1_4141142_4142464 or NZ_CP035385_1_4484702_4483521 | -
trans-4-Hydroxy-L-proline:NAD+ 5-oxidoreductase | NAD + trans-4-Hydroxy-L-proline -> 2 H+ + NADH + 3-Hydroxy-L-1-pyrroline-5-carboxylate | cytosol | 1.5.1.2 | - | -
trans-4-Hydroxy-L-proline:NADP+ 5-oxidoreductase | NADP + trans-4-Hydroxy-L-proline -> 2 H+ + NADPH + 3-Hydroxy-L-1-pyrroline-5-carboxylate | cytosol | 1.5.1.2 | - | -

Genes: NZ_CP035385_1_4141142_4142464, NZ_CP035385_1_4484702_4483521, NZ_CP035385_1_1645207_1641275

Subsystem: L-arginine degradation VI (arginase 2 pathway)